One subsystem of AGORA2 Acinetobacter pittii CIP 70 29, a genome-scale metabolic model of Acinetobacter pittii CIP 70 29, version 2.01: 7 reactions and 11 genes.

reaction | equation | compartment | EC | gene rule | PMID
Beta-Carotene Dioxygenase | beta-carotene + O2 → 2 All-trans-Retinal | cytosol | 1.13.11.63, 1.14.99.36 | F928_RS10760 or WP_002115870.1 | -
Retinal Dehydrogenase | Water + Nicotinamide adenine dinucleotide + All-trans-Retinal → 2 proton + Nicotinamide adenine dinucleotide - reduced + all-trans-retinoate | cytosol | 1.2.1.36 | F928_RS09890 | -
Retinol Dehydrogenase (All-Trans) | Nicotinamide adenine dinucleotide + All-trans-Retinol ⇌ proton + Nicotinamide adenine dinucleotide - reduced + All-trans-Retinal | cytosol | 1.1.1.1, 1.1.1.105 | F928_RS05520 or F928_RS08670 or WP_002119108.1 or F928_RS08365 or F928_RS18560 | -
Retinol Isomerase (11-Cis) | All-trans-Retinol ⇌ 11-cis-retinol | cytosol | 5.2.1.7 | WP_005079338.1 | -
Long-Chain-Alcohol O-Fatty-Acyltransferase | Palmitoyl-CoA (n-C16:0CoA) + 11-cis-retinol ⇌ 11-Cis-Retinyl-Palmitate + Coenzyme A | cytosol | 2.3.1.75, 2.3.1.76, 2.3.1.135 | WP_002114833.1 or F928_RS19415 | -
Acyl-CoA:retinol O-acyltransferase | Acyl coenzyme A + All-trans-Retinol ⇌ Retinyl Ester + Coenzyme A + proton | cytosol | - | WP_002114833.1 or F928_RS19415 | -
retinal:NAD+ oxidoreductase | 9-cis-Retinal + Water + Nicotinamide adenine dinucleotide ⇌ 9-cis-retinoate + 2 proton + Nicotinamide adenine dinucleotide - reduced | cytosol | - | F928_RS09890 | -

Genes: F928_RS10760, WP_002115870.1, WP_002114833.1, F928_RS19415, F928_RS09890, F928_RS05520, F928_RS08670, WP_002119108.1, F928_RS08365, F928_RS18560, WP_005079338.1

Subsystem: Vitamin A metabolism